A KEGG organism pathway
Organism: Microvirga sp. 17 mud 1-3 (Prokaryotes > Bacteria > Alphaproteobacteria > Microvirga) (part 5 of 8)
The steps and any description are KEGG's general ones. This genome's genes are matched to them by orthology.

Reaction sequence 76 (genes listed for only part of it):
1. Betaine <=> N,N-Dimethylglycine. Reaction R13016. No gene is listed for this step.
2. N,N-Dimethylglycine <=> Sarcosine. Reaction R01564 or R01565 or R13028. No gene is listed for this step.
3. Sarcosine <=> Glycine. Sarcosine + H2O + Oxygen <=> Glycine + Formaldehyde + Hydrogen peroxide (R00610, EC 1.5.3.1). Catalysed by sarcosine oxidase: C4E04_03150.
4. Glycine <=> L-Serine. Reaction R00945 (glyA), as in step 1 of reaction sequence 60.
5. L-Serine <=> Pyruvate. L-Serine <=> Pyruvate + Ammonia (R00220, EC 4.3.1.19). Catalysed by threonine dehydratase: C4E04_03210, C4E04_04255, C4E04_09605, eutB (C4E04_10115), C4E04_19855.

Reaction sequence 77 (genes listed for only part of it):
1. Hydroxyproline <=> cis-4-Hydroxy-D-proline (R03296, EC 5.1.1.8). Catalysed by 4-hydroxyproline epimerase: C4E04_19945.
2. cis-4-Hydroxy-D-proline <=> 1-Pyrroline-4-hydroxy-2-carboxylate. Reaction R11428. No gene is listed for this step.
3. 1-Pyrroline-4-hydroxy-2-carboxylate <=> 2,5-Dioxopentanoate. 1-Pyrroline-4-hydroxy-2-carboxylate + H2O <=> 2,5-Dioxopentanoate + Ammonia (R02280, EC 3.5.4.22). Catalysed by 1-pyrroline-4-hydroxy-2-carboxylate deaminase: C4E04_19940.
4. 2,5-Dioxopentanoate <=> 2-Oxoglutarate. 2,5-Dioxopentanoate + NADP+ + H2O <=> 2-Oxoglutarate + NADPH + H+ (R00264, EC 1.2.1.3). Catalysed by aldehyde dehydrogenase (NAD+): C4E04_07795, C4E04_14285, C4E04_15405.

Reaction sequence 78 (genes listed for only part of it):
1. 1,6-Anhydro-N-acetyl-beta-muramate <=> N-Acetylmuramic acid 6-phosphate. ATP + 1,6-Anhydro-N-acetyl-beta-muramate + H2O <=> ADP + N-Acetylmuramic acid 6-phosphate (R12755, EC 2.7.1.170). Catalysed by anhydro-N-acetylmuramic acid kinase: C4E04_03055.
2. N-Acetylmuramic acid 6-phosphate <=> N-Acetylmuramate. Reaction R11785. No gene is listed for this step.
3. N-Acetylmuramate <=> N-Acetylmuramic acid alpha-1-phosphate. N-Acetylmuramate + ATP <=> N-Acetylmuramic acid alpha-1-phosphate + ADP (R11024, EC 2.7.1.221). Catalysed by N-acetylmuramate 1-kinase: C4E04_19480.
4. N-Acetylmuramic acid alpha-1-phosphate <=> UDP-N-acetylmuramate. N-Acetylmuramic acid alpha-1-phosphate + UTP <=> UDP-N-acetylmuramate + Diphosphate (R11025, EC 2.7.7.99). Catalysed by N-acetyl-alpha-D-muramate 1-phosphate uridylyltransferase: C4E04_19485.

Reaction sequence 79 (genes listed for only part of it):
1. Dimethylallyl diphosphate + Isopentenyl diphosphate <=> Geranyl diphosphate. Dimethylallyl diphosphate + Isopentenyl diphosphate <=> Diphosphate + Geranyl diphosphate (R01658, EC 2.5.1.1). Catalysed by farnesyl diphosphate synthase: C4E04_02920.
2. Geranyl diphosphate + Isopentenyl diphosphate <=> trans,trans-Farnesyl diphosphate. Geranyl diphosphate + Isopentenyl diphosphate <=> Diphosphate + trans,trans-Farnesyl diphosphate (R02003, EC 2.5.1.10). Catalysed by farnesyl diphosphate synthase: C4E04_02920.
3. trans,trans-Farnesyl diphosphate + Isopentenyl diphosphate <=> Geranylgeranyl diphosphate. Reaction R02061. No gene is listed for this step.

Reaction sequence 80 (genes listed for only part of it):
1. L-Arginine <=> Agmatine. Reaction R00566. No gene is listed for this step.
2. Agmatine <=> Putrescine. Reaction R01157. No gene is listed for this step.
3. New starting compound: S-Adenosyl-L-methionine <=> S-Adenosylmethioninamine. S-Adenosyl-L-methionine + H+ <=> S-Adenosylmethioninamine + CO2 (R00178, EC 4.1.1.50). Catalysed by S-adenosylmethionine decarboxylase: speD (C4E04_00790), speD (C4E04_10510).
4. S-Adenosylmethioninamine + Putrescine <=> Spermidine. S-Adenosylmethioninamine + Putrescine <=> 5'-Methylthioadenosine + Spermidine (R01920, EC 2.5.1.16). Catalysed by spermidine synthase: C4E04_00795, C4E04_10505.

Reaction sequence 81 (genes listed for only part of it):
1. Putrescine <=> N-Acetylputrescine. Reaction R01156. No gene is listed for this step.
2. N-Acetylputrescine <=> N4-Acetylaminobutanal. N-Acetylputrescine + H2O + Oxygen <=> N4-Acetylaminobutanal + Ammonia + Hydrogen peroxide (R04025, EC 1.4.3.4). Catalysed by monoamine oxidase: C4E04_15005.
3. N4-Acetylaminobutanal <=> 4-Acetamidobutanoate. N4-Acetylaminobutanal + NAD+ + H2O <=> 4-Acetamidobutanoate + NADH + H+ (R05050, EC 1.2.1.3). Catalysed by aldehyde dehydrogenase (NAD+): C4E04_07795, C4E04_14285, C4E04_15405.
4. 4-Acetamidobutanoate <=> 4-Aminobutanoate. Reaction R01987. No gene is listed for this step.

Reaction sequence 82 (genes listed for only part of it):
1. Catechol <=> cis,cis-Muconate. Reaction R00817. No gene is listed for this step.
2. cis,cis-Muconate <=> (S)-5-Oxo-2,5-dihydrofuran-2-acetate (R06989, EC 5.5.1.1). Catalysed by muconate cycloisomerase: C4E04_18580.
3. (S)-5-Oxo-2,5-dihydrofuran-2-acetate <=> 2-Oxo-2,3-dihydrofuran-5-acetate. Reaction R06990. No gene is listed for this step.
4. 2-Oxo-2,3-dihydrofuran-5-acetate <=> 3-Oxoadipate. 2-Oxo-2,3-dihydrofuran-5-acetate + H2O <=> 3-Oxoadipate (R02991, EC 3.1.1.24). Catalysed by 3-oxoadipate enol-lactonase: pcaD (C4E04_13000).

Reaction sequence 83 (genes listed for only part of it):
1. D-Fructose 6-phosphate <=> D-Mannose 6-phosphate. D-Mannose 6-phosphate <=> D-Fructose 6-phosphate (R00772, EC 5.3.1.8). Catalysed by mannose-1-phosphate guanylyltransferase / mannose-6-phosphate isomerase: C4E04_04835.
2. D-Mannose 6-phosphate <=> D-Mannose 1-phosphate. Reaction R01818. No gene is listed for this step.
3. D-Mannose 1-phosphate <=> GDP-mannose. GTP + D-Mannose 1-phosphate <=> Diphosphate + GDP-mannose (R00885, EC 2.7.7.13). Catalysed by mannose-1-phosphate guanylyltransferase / mannose-6-phosphate isomerase: C4E04_04835.

Further reactions:
- 3-Oxopropanoate <=> 3-Hydroxypropanoate. 3-Hydroxypropanoate + NADP+ <=> 3-Oxopropanoate + NADPH + H+ (R09289, EC 1.1.1.-). Catalysed by 3-hydroxypropanoate dehydrogenase: C4E04_19980.
- 3-Hydroxypropionyl-CoA <=> Propenoyl-CoA. 3-Hydroxypropionyl-CoA <=> Propenoyl-CoA + H2O (R03045, EC 4.2.1.17). Catalysed by enoyl-CoA hydratase: C4E04_01540, C4E04_10960; 3-hydroxyacyl-CoA dehydrogenase / enoyl-CoA hydratase / 3-hydroxybutyryl-CoA epimerase: C4E04_16595.
- Propenoyl-CoA <=> Propanoyl-CoA. Propanoyl-CoA + NADP+ <=> Propenoyl-CoA + NADPH + H+ (R00919, EC 1.3.1.-). Catalysed by acrylyl-CoA reductase (NADPH): C4E04_14470.
- Catechol <=> 2-Hydroxymuconate semialdehyde. Catechol + Oxygen <=> 2-Hydroxymuconate semialdehyde (R00816, EC 1.13.11.2). Catalysed by catechol 2,3-dioxygenase: C4E04_16560.
- 4-Methylcatechol <=> 2-Hydroxy-5-methyl-cis,cis-muconic semialdehyde. 4-Methylcatechol + Oxygen <=> 2-Hydroxy-5-methyl-cis,cis-muconic semialdehyde (R05295, EC 1.13.11.2). Catalysed by catechol 2,3-dioxygenase: C4E04_16560.
- Acetoacetyl-CoA <=> (R)-3-Hydroxybutanoyl-CoA. (R)-3-Hydroxybutanoyl-CoA + NADP+ <=> Acetoacetyl-CoA + NADPH + H+ (R01977, EC 1.1.1.36). Catalysed by acetoacetyl-CoA reductase: C4E04_02890.
- (2S)-Ethylmalonyl-CoA <=> (2R)-Ethylmalonyl-CoA (R09979, EC 5.1.99.1). Catalysed by methylmalonyl-CoA/ethylmalonyl-CoA epimerase: mce.
- 2-Oxoglutarate <=> L-Glutamate. L-Glutamate + NADP+ + H2O <=> 2-Oxoglutarate + Ammonia + NADPH + H+ (R00248, EC 1.4.1.13, 1.4.1.4). Catalysed by glutamate dehydrogenase (NADP+): C4E04_00825; glutamate synthase (NADPH) large chain: C4E04_17490; glutamate synthase (NADPH) small chain: gltD (C4E04_17495).
- 5'-Methylthioadenosine <=> 5-Methylthio-D-ribose. 5'-Methylthioadenosine + H2O <=> Adenine + 5-Methylthio-D-ribose (R01401, EC 3.2.2.9). Catalysed by adenosylhomocysteine nucleosidase: mtnN (C4E04_08805).
- 5'-Methylthioadenosine <=> S-Methyl-5-thio-D-ribose 1-phosphate. 5'-Methylthioadenosine + Orthophosphate <=> Adenine + S-Methyl-5-thio-D-ribose 1-phosphate (R01402, EC 2.4.2.28). Catalysed by 5'-methylthioadenosine phosphorylase: C4E04_05090; purine-nucleoside/S-methyl-5'-thioadenosine phosphorylase / adenosine deaminase: pgeF.
- Geranylgeranyl diphosphate <=> Prephytoene diphosphate. 2 Geranylgeranyl diphosphate <=> Diphosphate + Prephytoene diphosphate (R02065, EC 2.5.1.32). Catalysed by 15-cis-phytoene synthase: C4E04_12305.
- Prephytoene diphosphate <=> 15-cis-Phytoene. Prephytoene diphosphate <=> Diphosphate + 15-cis-Phytoene (R04218, EC 2.5.1.32). Catalysed by 15-cis-phytoene synthase: C4E04_12305.
- trans-Anhydromevalonate 5-phosphate <=> Isopentenyl phosphate. trans-Anhydromevalonate 5-phosphate <=> Isopentenyl phosphate + CO2 (R12895, EC 4.1.1.126). Catalysed by flavin prenyltransferase: C4E04_15865.
- (5S,6S)-6-Amino-5-hydroxycyclohexa-1,3-diene-1-carboxylate <=> (1R,6S)-6-Amino-5-oxocyclohex-2-ene-1-carboxylate (R09707, EC 5.3.3.17). Catalysed by trans-2,3-dihydro-3-hydroxyanthranilate isomerase: C4E04_05820.
- D-Lysine <=> 6-Amino-2-oxohexanoate (R13034). Catalysed by D-lysine oxidase: C4E04_10760, C4E04_18000.
- L-2-Aminoadipate 6-semialdehyde <=> L-2-Aminoadipate (R13037). Catalysed by L-aminoadipate-semialdehyde dehydrogenase: C4E04_18810.
- Hydrogenobyrinate a,c diamide <=> Cob(II)yrinate a,c diamide. Hydrogenobyrinate a,c diamide + Cobalt ion + ATP + H2O <=> Cob(II)yrinate a,c diamide + Orthophosphate + ADP + H+ (R05227, EC 6.6.1.2). Catalysed by cobaltochelatase CobS: cobS (C4E04_02225); cobaltochelatase CobT: cobT (C4E04_02230).
- alpha-D-Glucose 6-phosphate <=> beta-D-Glucose 6-phosphate (R02739, EC 5.3.1.9). Catalysed by glucose-6-phosphate isomerase: C4E04_04105.
- 2-Phosphoglycolate <=> Glycolate. 2-Phosphoglycolate + H2O <=> Glycolate + Orthophosphate (R01334, EC 3.1.3.18). Catalysed by phosphoglycolate phosphatase: C4E04_05515, C4E04_08170, C4E04_14765, C4E04_20085.
- Glycolate + Oxygen <=> Glyoxylate + Hydrogen peroxide (R00475, EC 1.1.3.15). Catalysed by glycolate dehydrogenase FAD-linked subunit: C4E04_16145; glycolate dehydrogenase FAD-binding subunit: C4E04_16140; glycolate dehydrogenase iron-sulfur subunit: C4E04_16130.
- Hydroxypyruvate <=> D-Glycerate. D-Glycerate + NADP+ <=> Hydroxypyruvate + NADPH + H+ (R01392, EC 1.1.1.79, 1.1.1.81). Catalysed by glyoxylate/hydroxypyruvate reductase: C4E04_15510.
- 4-Amino-5-hydroxymethyl-2-methylpyrimidine diphosphate + 2-(2-Carboxy-4-methylthiazol-5-yl)ethyl phosphate <=> Thiamin monophosphate. 4-Amino-5-hydroxymethyl-2-methylpyrimidine diphosphate + 2-(2-Carboxy-4-methylthiazol-5-yl)ethyl phosphate <=> Thiamin monophosphate + Diphosphate + CO2 (R10712, EC 2.5.1.3). Catalysed by thiamine-phosphate pyrophosphorylase: C4E04_17245.
- Thiamin monophosphate <=> Thiamin diphosphate. ATP + Thiamin monophosphate <=> ADP + Thiamin diphosphate (R00617, EC 2.7.4.16). Catalysed by thiamine-monophosphate kinase: thiL (C4E04_09665).
- Demethylmenaquinol <=> Menaquinol. Demethylmenaquinol + S-Adenosyl-L-methionine <=> Menaquinol + S-Adenosyl-L-homocysteine (R09736, EC 2.1.1.163). Catalysed by demethylmenaquinone methyltransferase / 2-methoxy-6-polyprenyl-1,4-benzoquinol methylase: C4E04_01555.
- 2-Polyprenyl-6-methoxyphenol <=> 2-Methoxy-6-all-trans-polyprenyl-1,4-benzoquinol. 2-Polyprenyl-6-methoxyphenol + Oxygen <=> 2-Methoxy-6-all-trans-polyprenyl-1,4-benzoquinol + H2O (R12658, EC 1.14.13.-). Catalysed by 2-octaprenyl-6-methoxyphenol hydroxylase: C4E04_10680, C4E04_20290.
- D-Xylulose <=> D-Xylulose 5-phosphate. ATP + D-Xylulose <=> ADP + D-Xylulose 5-phosphate (R01639, EC 2.7.1.17). Catalysed by xylulokinase: xylB (C4E04_06165).
- 2-(1,2-Epoxy-1,2-dihydrophenyl)acetyl-CoA <=> 2-Oxepin-2(3H)-ylideneacetyl-CoA (R09837, EC 5.3.3.18). Catalysed by 2-(1,2-epoxy-1,2-dihydrophenyl)acetyl-CoA isomerase: C4E04_13910.
- 3-Oxo-5,6-dehydrosuberyl-CoA <=> 5-Carboxy-2-pentenoyl-CoA. 3-Oxo-5,6-dehydrosuberyl-CoA + CoA <=> 5-Carboxy-2-pentenoyl-CoA + Acetyl-CoA (R09839, EC 2.3.1.223). Catalysed by 2-(1,2-epoxy-1,2-dihydrophenyl)acetyl-CoA isomerase: C4E04_13910.
- 5-Carboxy-2-pentenoyl-CoA <=> (3S)-3-Hydroxyadipyl-CoA. 5-Carboxy-2-pentenoyl-CoA + H2O <=> (3S)-3-Hydroxyadipyl-CoA (R06942, EC 4.2.1.17). Catalysed by enoyl-CoA hydratase: C4E04_01540, C4E04_10960; 3-hydroxyacyl-CoA dehydrogenase / enoyl-CoA hydratase / 3-hydroxybutyryl-CoA epimerase: C4E04_16595.
- (3S)-3-Hydroxyadipyl-CoA <=> 3-Oxoadipyl-CoA. (3S)-3-Hydroxyadipyl-CoA + NAD+ <=> 3-Oxoadipyl-CoA + NADH + H+ (R06941, EC 1.1.1.157, 1.1.1.35). Catalysed by 3-hydroxybutyryl-CoA dehydrogenase: C4E04_18195; 3-hydroxyacyl-CoA dehydrogenase / enoyl-CoA hydratase / 3-hydroxybutyryl-CoA epimerase: C4E04_16595.
- Coproporphyrin III <=> Fe-coproporphyrin III. Fe-coproporphyrin III + 2 H+ <=> Coproporphyrin III + Fe2+ (R11329, EC 4.99.1.9). Catalysed by protoporphyrin/coproporphyrin ferrochelatase: C4E04_17535.
- L-Tryptophan <=> L-Formylkynurenine. L-Tryptophan + Oxygen <=> L-Formylkynurenine (R00678, EC 1.13.11.11). Catalysed by tryptophan 2,3-dioxygenase: kynA (C4E04_18975).
- L-Formylkynurenine <=> L-Kynurenine. L-Formylkynurenine + H2O <=> Formate + L-Kynurenine (R01959, EC 3.5.1.9). Catalysed by arylformamidase: C4E04_11030.
- Nicotinate D-ribonucleotide <=> Deamino-NAD+. ATP + Nicotinate D-ribonucleotide <=> Diphosphate + Deamino-NAD+ (R03005, EC 2.7.7.18). Catalysed by nicotinate-nucleotide adenylyltransferase: C4E04_18260.
- Deamino-NAD+ <=> NAD+. ATP + Deamino-NAD+ + Ammonia <=> AMP + Diphosphate + NAD+ (R00189, EC 6.3.1.5). Catalysed by NAD+ synthase: C4E04_13245.
- Oxaloacetate <=> L-Aspartate. L-Aspartate + 2-Oxoglutarate <=> Oxaloacetate + L-Glutamate (R00355, EC 2.6.1.1). Catalysed by aspartate aminotransferase: C4E04_05440.
- Glycine <=> 5-Aminolevulinate. Succinyl-CoA + Glycine <=> 5-Aminolevulinate + CoA + CO2 (R00830, EC 2.3.1.37). Catalysed by 5-aminolevulinate synthase: hemA (C4E04_16360).
- Anthraniloyl-CoA <=> 2-Methylquinolin-4-ol. Anthraniloyl-CoA + 2 Malonyl-CoA <=> 2-Methylquinolin-4-ol + 3 CO2 + 3 CoA (R12049, EC 2.3.1.-). Catalysed by acyl carrier protein: C4E04_06000, C4E04_12665.
- Indoleglycerol phosphate <=> Indole. Indoleglycerol phosphate <=> Indole + D-Glyceraldehyde 3-phosphate (R02340, EC 4.2.1.20). Catalysed by tryptophan synthase alpha chain: C4E04_19515; tryptophan synthase beta chain: trpB.
- 2-Dehydropantoate <=> (R)-Pantoate. (R)-Pantoate + NADP+ <=> 2-Dehydropantoate + NADPH + H+ (R02472, EC 1.1.1.169). Catalysed by 2-dehydropantoate 2-reductase: C4E04_01895, C4E04_14665.
- Acetate <=> Acetyl-CoA. ATP + Acetate + CoA <=> AMP + Diphosphate + Acetyl-CoA (R00235, EC 6.2.1.1). Catalysed by acetyl-CoA synthetase: acs (C4E04_01760), C4E04_06015.
- L-Gulonate <=> L-Gulono-1,4-lactone. L-Gulono-1,4-lactone + H2O <=> L-Gulonate (R02933, EC 3.1.1.17). Catalysed by gluconolactonase: C4E04_07580.
- 5,10-Methylenetetrahydrofolate <=> 5-Methyltetrahydrofolate. 5-Methyltetrahydrofolate + NAD+ <=> 5,10-Methylenetetrahydrofolate + NADH + H+ (R07168, EC 1.5.1.54). Catalysed by methylenetetrahydrofolate reductase (NADH): metF (C4E04_06465).
- 2-trans,6-trans-Farnesal <=> Farnesoic acid. 2-trans,6-trans-Farnesal + NAD+ + H2O <=> Farnesoic acid + NADH + H+ (R08146, EC 1.2.1.3). Catalysed by aldehyde dehydrogenase (NAD+): C4E04_07795, C4E04_14285, C4E04_15405.
- 3-Ureidopropionate <=> beta-Alanine. 3-Ureidopropionate + H2O <=> beta-Alanine + CO2 + Ammonia (R00905, EC 3.5.1.6). Catalysed by beta-ureidopropionase / N-carbamoyl-L-amino-acid hydrolase: C4E04_04205, C4E04_14295.
- (R)-3-Ureidoisobutyrate <=> (R)-3-Amino-2-methylpropanoate. (R)-3-Ureidoisobutyrate + H2O <=> (R)-3-Amino-2-methylpropanoate + CO2 + Ammonia (R04666, EC 3.5.1.6). Catalysed by beta-ureidopropionase / N-carbamoyl-L-amino-acid hydrolase: C4E04_04205, C4E04_14295.
- Pimeloyl-[acyl-carrier protein] <=> 8-Amino-7-oxononanoate. Pimeloyl-[acyl-carrier protein] + L-Alanine <=> 8-Amino-7-oxononanoate + Acyl-carrier protein + CO2 (R10124, EC 2.3.1.47). Catalysed by 8-amino-7-oxononanoate synthase: C4E04_04150.
- Pimeloyl-CoA <=> 8-Amino-7-oxononanoate. Pimeloyl-CoA + L-Alanine <=> 8-Amino-7-oxononanoate + CoA + CO2 (R03210, EC 2.3.1.47). Catalysed by 8-amino-7-oxononanoate synthase: C4E04_04150.
- 5-Hydroxyisourate <=> 5-Hydroxy-2-oxo-4-ureido-2,5-dihydro-1H-imidazole-5-carboxylate. 5-Hydroxyisourate + H2O <=> 5-Hydroxy-2-oxo-4-ureido-2,5-dihydro-1H-imidazole-5-carboxylate (R06601, EC 3.5.2.17). Catalysed by 5-hydroxyisourate hydrolase: uraH (C4E04_07635).
- (S)-Allantoin <=> Allantoate. (S)-Allantoin + H2O <=> Allantoate (R02425, EC 3.5.2.5). Catalysed by allantoinase: C4E04_07640.
- L-Threonine <=> 2-Oxobutanoate. L-Threonine <=> 2-Oxobutanoate + Ammonia (R00996, EC 4.3.1.19). Catalysed by threonine dehydratase: C4E04_03210, C4E04_04255, C4E04_09605, eutB, C4E04_19855.
- S-Adenosyl-L-homocysteine <=> S-Ribosyl-L-homocysteine. S-Adenosyl-L-homocysteine + H2O <=> S-Ribosyl-L-homocysteine + Adenine (R00194, EC 3.2.2.9). Catalysed by adenosylhomocysteine nucleosidase: mtnN.
- 7,8-Dihydroneopterin 3'-triphosphate <=> 6-Pyruvoyltetrahydropterin. 7,8-Dihydroneopterin 3'-triphosphate <=> 6-Pyruvoyltetrahydropterin + Triphosphate (R04286, EC 4.2.3.12). Catalysed by 6-pyruvoyltetrahydropterin/6-carboxytetrahydropterin synthase: C4E04_00425.
- N-Acetyl-D-mannosamine <=> N-Acetyl-D-mannosamine 6-phosphate. ATP + N-Acetyl-D-mannosamine <=> ADP + N-Acetyl-D-mannosamine 6-phosphate (R02705, EC 2.7.1.60). Catalysed by N-acetylmannosamine-6-phosphate 2-epimerase / N-acetylmannosamine kinase: C4E04_17830.
- (2R)-3-Sulfolactate <=> 3-Sulfopyruvate. (2R)-3-Sulfolactate + NAD+ <=> 3-Sulfopyruvate + NADH + H+ (R07136, EC 1.1.1.37). Catalysed by malate dehydrogenase: mdh.
- 3-Oxopropanoate <=> Acetyl-CoA. 3-Oxopropanoate + CoA + NAD+ <=> Acetyl-CoA + CO2 + NADH + H+ (R00705, EC 1.2.1.18, 1.2.1.27). Catalysed by malonate-semialdehyde dehydrogenase (acetylating) / methylmalonate-semialdehyde dehydrogenase: mmsA (C4E04_18835).
- 3-Oxopropanoate <=> Acetyl-CoA. 3-Oxopropanoate + CoA + NADP+ <=> Acetyl-CoA + CO2 + NADPH + H+ (R00706, EC 1.2.1.18). Catalysed by malonate-semialdehyde dehydrogenase (acetylating) / methylmalonate-semialdehyde dehydrogenase: mmsA.
- O-Phospho-L-homoserine <=> L-Threonine. O-Phospho-L-homoserine + H2O <=> L-Threonine + Orthophosphate (R01466, EC 4.2.3.1). Catalysed by threonine synthase: C4E04_14845.
- L-Ribulose 5-phosphate <=> D-Xylulose 5-phosphate (R05850, EC 5.1.3.4). Catalysed by L-ribulose-5-phosphate 4-epimerase: araD (C4E04_06145).
- D-Galacturonate <=> D-Tagaturonate (R01983, EC 5.3.1.12). Catalysed by glucuronate isomerase: C4E04_15725.
- Acetoacetate <=> (R)-3-Hydroxybutanoate. (R)-3-Hydroxybutanoate + NAD+ <=> Acetoacetate + NADH + H+ (R01361, EC 1.1.1.30). Catalysed by 3-hydroxybutyrate dehydrogenase: C4E04_15670.
- Uracil <=> (Z)-3-Ureidoacrylate peracid. Uracil + Reduced FMN + Oxygen <=> (Z)-3-Ureidoacrylate peracid + FMN (R09936, EC 1.14.99.46). Catalysed by flavin reductase: C4E04_12870.
- 3-Aminopropanal <=> beta-Alanine. 3-Aminopropanal + NAD+ + H2O <=> beta-Alanine + NADH + H+ (R00904, EC 1.2.1.3). Catalysed by aldehyde dehydrogenase (NAD+): C4E04_07795, C4E04_14285, C4E04_15405.
- 1D-myo-Inositol 3-phosphate <=> myo-Inositol. 1D-myo-Inositol 3-phosphate + H2O <=> myo-Inositol + Orthophosphate (R01187, EC 3.1.3.25). Catalysed by myo-inositol-1(or 4)-monophosphatase: C4E04_15185, C4E04_15310, C4E04_15330, C4E04_16475, C4E04_17255.
- gamma-L-Glutamylputrescine <=> gamma-Glutamyl-gamma-aminobutyraldehyde. gamma-L-Glutamylputrescine + H2O + Oxygen <=> gamma-Glutamyl-gamma-aminobutyraldehyde + Ammonia + Hydrogen peroxide (R07415, EC 1.4.3.-). Catalysed by gamma-glutamylputrescine oxidase: C4E04_16390.
- D-Galactose <=> alpha-D-Galactose (R10619, EC 5.1.3.3). Catalysed by aldose 1-epimerase: C4E04_04875, C4E04_18705.
- 1-Acyl-sn-glycerol 3-phosphate <=> Phosphatidate. Phosphatidate + CoA <=> 1-Acyl-sn-glycerol 3-phosphate + Acyl-CoA (R02241, EC 2.3.1.51). Catalysed by 1-acyl-sn-glycerol-3-phosphate acyltransferase: C4E04_02630, C4E04_09765.
- (S)-1-Pyrroline-5-carboxylate <=> L-Proline. L-Proline + NAD+ <=> (S)-1-Pyrroline-5-carboxylate + NADH + H+ (R01248, EC 1.5.1.2). Catalysed by pyrroline-5-carboxylate reductase: C4E04_05250.
- 4-Amino-5-hydroxymethyl-2-methylpyrimidine diphosphate + 4-Methyl-5-(2-phosphooxyethyl)thiazole <=> Thiamin monophosphate. 4-Amino-5-hydroxymethyl-2-methylpyrimidine diphosphate + 4-Methyl-5-(2-phosphooxyethyl)thiazole <=> Diphosphate + Thiamin monophosphate (R03223, EC 2.5.1.3). Catalysed by thiamine-phosphate pyrophosphorylase: C4E04_17245.
- 3-(Methylthio)propanoyl-CoA <=> 3-(Methylthio)acryloyl-CoA. 3-(Methylthio)propanoyl-CoA + Acceptor <=> 3-(Methylthio)acryloyl-CoA + Reduced acceptor (R11130, EC 1.3.99.41). Catalysed by 3-(methylsulfanyl)propanoyl-CoA dehydrogenase: C4E04_14450, C4E04_16605.
- Prephenate <=> Phenylpyruvate. Prephenate <=> Phenylpyruvate + H2O + CO2 (R01373, EC 4.2.1.51). Catalysed by prephenate dehydratase: C4E04_15415.
- Phenylpyruvate <=> L-Phenylalanine. L-Phenylalanine + 2-Oxoglutarate <=> Phenylpyruvate + L-Glutamate (R00694, EC 2.6.1.1, 2.6.1.9). Catalysed by aspartate aminotransferase: C4E04_05440; histidinol-phosphate aminotransferase: C4E04_02605.
- Prephenate <=> 3-(4-Hydroxyphenyl)pyruvate. Prephenate + NAD+ <=> 3-(4-Hydroxyphenyl)pyruvate + CO2 + NADH + H+ (R01728, EC 1.3.1.12). Catalysed by cyclohexadieny/prephenate dehydrogenase: C4E04_02610; prephenate dehydrogenase: C4E04_06765.
- L-Arogenate <=> L-Tyrosine. L-Arogenate + NAD+ <=> L-Tyrosine + CO2 + NADH + H+ (R00732, EC 1.3.1.43). Catalysed by cyclohexadieny/prephenate dehydrogenase: C4E04_02610.
- cis-4,5-Dihydroxycyclohexa-1(6),2-diene-1,2-dicarboxylate <=> 4,5-Dihydroxyphthalate. cis-4,5-Dihydroxycyclohexa-1(6),2-diene-1,2-dicarboxylate + NAD+ <=> 4,5-Dihydroxyphthalate + NADH + H+ (R05275, EC 1.3.1.64). Catalysed by phthalate 4,5-cis-dihydrodiol dehydrogenase: C4E04_17825.
- L-Arogenate <=> L-Phenylalanine. L-Arogenate <=> L-Phenylalanine + H2O + CO2 (R00691, EC 4.2.1.51). Catalysed by prephenate dehydratase: C4E04_15415.
- D-Glucose 1-phosphate <=> D-Glucose 6-phosphate (R08639, EC 5.4.2.2). Catalysed by phosphoglucomutase: C4E04_08395.
- Thiosulfate <=> Tetrathionate. 2 Thiosulfate + 2 Ferricytochrome c <=> Tetrathionate + 2 Ferrocytochrome c (R00029, EC 1.8.2.2). Catalysed by thiosulfate dehydrogenase: C4E04_07265.
- Hexadecanoic acid <=> Palmitoyl-CoA. ATP + Hexadecanoic acid + CoA <=> AMP + Palmitoyl-CoA + Diphosphate (R01280, EC 6.2.1.3). Catalysed by long-chain-fatty-acid---CoA ligase: C4E04_04715, C4E04_05840.
- Ubiquinone + NADH + H+ => Ubiquinol + NAD+. Ubiquinone + NADH + H+ + 4 H+ <=> Ubiquinol + NAD+ + 4 H+ (R11945, EC 7.1.1.2). Catalysed by NADH-quinone oxidoreductase subunit A: C4E04_09260; NADH-quinone oxidoreductase subunit B: C4E04_09265; NADH-quinone oxidoreductase subunit C: C4E04_09270; NADH-quinone oxidoreductase subunit D: C4E04_09275; NADH-quinone oxidoreductase subunit E: C4E04_09280; NADH-quinone oxidoreductase subunit F: C4E04_09285; NADH-quinone oxidoreductase subunit G: C4E04_09290; NADH-quinone oxidoreductase subunit H: C4E04_09295; NADH-quinone oxidoreductase subunit I: C4E04_09300; NADH-quinone oxidoreductase subunit J: C4E04_09305; NADH-quinone oxidoreductase subunit K: C4E04_09310; NADH-quinone oxidoreductase subunit L: C4E04_09315; NADH-quinone oxidoreductase subunit M: C4E04_09320; NADH-quinone oxidoreductase subunit N: C4E04_09325.
- D-Ribose 5-phosphate <=> 5-Phospho-alpha-D-ribose 1-diphosphate. ATP + D-Ribose 5-phosphate <=> AMP + 5-Phospho-alpha-D-ribose 1-diphosphate (R01049, EC 2.7.6.1). Catalysed by ribose-phosphate pyrophosphokinase: C4E04_05140, C4E04_06080.
- 2-Oxoadipate <=> Glutaryl-CoA. 2-Oxoadipate + CoA + NAD+ <=> Glutaryl-CoA + CO2 + NADH + H+ (R01933, EC 1.2.1.-). Catalysed by dihydrolipoyl dehydrogenase: C4E04_02115, lpdA; 2-oxoglutarate dehydrogenase E2 component (dihydrolipoamide succinyltransferase): C4E04_02110.
- Malonyl-[acyl-carrier protein] + Hexadecanoyl-[acp] <=> 3-Oxostearoyl-[acp]. Hexadecanoyl-[acp] + Malonyl-[acyl-carrier protein] <=> 3-Oxostearoyl-[acp] + Acyl-carrier protein + CO2 (R07762, EC 2.3.1.179, 2.3.1.41). Catalysed by 3-oxoacyl-[acyl-carrier-protein] synthase I: C4E04_20260; 3-oxoacyl-[acyl-carrier-protein] synthase II: fabF, C4E04_19740, C4E04_19745.
- 3-Oxostearoyl-[acp] <=> (3R)-3-Hydroxyoctadecanoyl-[acyl-carrier protein]. 3-Oxostearoyl-[acp] + NADPH + H+ <=> (3R)-3-Hydroxyoctadecanoyl-[acyl-carrier protein] + NADP+ (R07763, EC 1.1.1.100). Catalysed by 3-oxoacyl-[acyl-carrier protein] reductase: C4E04_03200, C4E04_07315, C4E04_07790, fabG, C4E04_19735.
- (3R)-3-Hydroxyoctadecanoyl-[acyl-carrier protein] <=> (2E)-Octadecenoyl-[acp]. (3R)-3-Hydroxyoctadecanoyl-[acyl-carrier protein] <=> (2E)-Octadecenoyl-[acp] + H2O (R07764, EC 2.3.1.-, 4.2.1.-). Catalysed by 3-hydroxyacyl-[acyl-carrier-protein] dehydratase: fabZ, C4E04_19750.
- (2E)-Octadecenoyl-[acp] <=> Octadecanoyl-[acyl-carrier protein]. (2E)-Octadecenoyl-[acp] + NADH + H+ <=> Octadecanoyl-[acyl-carrier protein] + NAD+ (R07765, EC 1.3.1.9). Catalysed by enoyl-[acyl-carrier protein] reductase I: C4E04_01095, C4E04_06845, C4E04_20270.
- Retinol <=> Retinal. Retinol + NAD+ <=> Retinal + NADH + H+ (R02124, EC 1.1.1.1). Catalysed by S-(hydroxymethyl)glutathione dehydrogenase / alcohol dehydrogenase: C4E04_19330; alcohol dehydrogenase, propanol-preferring: C4E04_01630, C4E04_04315.
- CoA <=> Acyl-carrier protein. CoA + Apo-[acyl-carrier protein] <=> Adenosine 3',5'-bisphosphate + Acyl-carrier protein (R01625, EC 2.7.8.7, 2.7.8.-). Catalysed by holo-[acyl-carrier protein] synthase: C4E04_09540; 4'-phosphopantetheinyl transferase: C4E04_15760.
- Pantetheine 4'-phosphate <=> Dephospho-CoA. Dephospho-CoA + H2O <=> Pantetheine 4'-phosphate + AMP (R03036, EC 3.6.1.9). Catalysed by nucleoside triphosphate diphosphatase: C4E04_10590.
- Butanoyl-CoA <=> Acetoacetyl-CoA. Butanoyl-CoA + Acetoacetate <=> Butanoic acid + Acetoacetyl-CoA (R01365, EC 2.8.3.9). Catalysed by acetate CoA/acetoacetate CoA-transferase alpha subunit: C4E04_01105; acetate CoA/acetoacetate CoA-transferase beta subunit: C4E04_01110.
- Acetoacetyl-CoA <=> Acetoacetate. Succinyl-CoA + Acetoacetate <=> Succinate + Acetoacetyl-CoA (R00410, EC 2.8.3.5). Catalysed by 3-oxoacid CoA-transferase subunit A: C4E04_12535; 3-oxoacid CoA-transferase subunit B: C4E04_12530.
- Acetoacetyl-CoA <=> Acetoacetate. Acetoacetyl-CoA + Acetate <=> Acetoacetate + Acetyl-CoA (R01359, EC 2.8.3.8). Catalysed by acetate CoA/acetoacetate CoA-transferase alpha subunit: C4E04_01105; acetate CoA/acetoacetate CoA-transferase beta subunit: C4E04_01110.
- Acetoacetyl-CoA <=> (S)-3-Hydroxybutanoyl-CoA. (S)-3-Hydroxybutanoyl-CoA + NADP+ <=> Acetoacetyl-CoA + NADPH + H+ (R01976, EC 1.1.1.157). Catalysed by 3-hydroxybutyryl-CoA dehydrogenase: C4E04_18195.
- (S)-3-Hydroxybutanoyl-CoA <=> (R)-3-Hydroxybutanoyl-CoA (R03276, EC 5.1.2.3). Catalysed by 3-hydroxyacyl-CoA dehydrogenase / enoyl-CoA hydratase / 3-hydroxybutyryl-CoA epimerase: C4E04_16595.
- (R)-3-Hydroxybutanoyl-CoA <=> Poly-beta-hydroxybutyrate. n (R)-3-Hydroxybutanoyl-CoA <=> Poly-beta-hydroxybutyrate + n CoA (R04254, EC 2.3.1.304). Catalysed by poly[(R)-3-hydroxyalkanoate] polymerase subunit PhaC: C4E04_00590, C4E04_11160.
- Poly-beta-hydroxybutyrate <=> (R)-3-((R)-3-Hydroxybutanoyloxy)butanoate. Poly-beta-hydroxybutyrate + H2O <=> Poly[(R)-3-hydroxybutanoate]x + (R)-3-((R)-3-Hydroxybutanoyloxy)butanoate (R05118, EC 3.1.1.75). Catalysed by poly(3-hydroxybutyrate) depolymerase: C4E04_20635.
- 3-Oxopropanoate <=> beta-Alanine. L-Alanine + 3-Oxopropanoate <=> Pyruvate + beta-Alanine (R00907, EC 2.6.1.18). Catalysed by beta-alanine--pyruvate transaminase: C4E04_04045, C4E04_15400.
- 3-Oxopropanoate <=> beta-Alanine. beta-Alanine + 2-Oxoglutarate <=> 3-Oxopropanoate + L-Glutamate (R00908, EC 2.6.1.19). Catalysed by 4-aminobutyrate aminotransferase / (S)-3-amino-2-methylpropionate transaminase / 5-aminovalerate transaminase: gabT.
- Propanoyl-CoA <=> Propanoyl phosphate. Propanoyl-CoA + Orthophosphate <=> Propanoyl phosphate + CoA (R00921, EC 2.3.1.8). Catalysed by phosphate acetyltransferase: C4E04_01075.
- Propanoyl-CoA <=> Enzyme N6-(S-propyldihydrolipoyl)lysine. Propanoyl-CoA + Enzyme N6-(dihydrolipoyl)lysine <=> CoA + Enzyme N6-(S-propyldihydrolipoyl)lysine (R10998, EC 2.3.1.168). Catalysed by 2-oxoisovalerate dehydrogenase E2 component (dihydrolipoyl transacylase): C4E04_15785.
- L-Glutamate <=> L-Glutamine. L-Glutamine + H2O <=> L-Glutamate + Ammonia (R00256, EC 3.5.1.2, 6.3.5.5). Catalysed by carbamoyl-phosphate synthase large subunit: C4E04_05870; carbamoyl-phosphate synthase small subunit: C4E04_05905; phosphoribosylformylglycinamidine synthase subunit PurQ / glutaminase: C4E04_18120.
- L-Glutamate <=> D-Glutamate (R00260, EC 5.1.1.3). Catalysed by glutamate racemase: C4E04_13280.
- 2-Oxoglutarate <=> L-Glutamate. 2 L-Glutamate + NADP+ <=> L-Glutamine + 2-Oxoglutarate + NADPH + H+ (R00114, EC 1.4.1.13). Catalysed by glutamate synthase (NADPH) large chain: C4E04_17490; glutamate synthase (NADPH) small chain: gltD.

The pathway described above: Metabolic pathways - Microvirga sp. 17 mud 1-3
KEGG pathway miv01100
